Carbon metabolism - Microcebus murinus (gray mouse lemur)
KEGG pathway mmur01200
Organism: Microcebus murinus (gray mouse lemur) (Eukaryotes > Animals > Mammals > Primates)
Derived from the reference map by orthology, which does not show that the pathway is active here.
Class: Pathway map

Carbon metabolism is the most basic aspect of life. This map presents an overall view of central carbon metabolism, where the number of carbons is shown for each compound denoted by a circle, excluding a cofactor (CoA, CoM, THF, or THMPT) that is replaced by an asterisk. The map contains carbon utilization pathways of glycolysis (map00010), pentose phosphate pathway (map00030), and citrate cycle (map00020), and six known carbon fixation pathways (map00710 and map00720) as well as some pathways of methane metabolism (map00680). The six carbon fixation pathways are: (1) reductive pentose phosphate cycle (Calvin cycle) in plants and cyanobacteria that perform oxygenic photosynthesis, (2) reductive citrate cycle in photosynthetic green sulfur bacteria and some chemolithoautotrophs, (3) 3-hydroxypropionate bi-cycle in photosynthetic green nonsulfur bacteria, two variants of 4-hydroxybutyrate pathways in Crenarchaeota called (4) hydroxypropionate-hydroxybutyrate cycle and (5) dicarboxylate-hydroxybutyrate cycle, and (6) reductive acetyl-CoA pathway in methanogenic bacteria.

[Pentose phosphate pathway (Pentose phosphate cycle) (module M00004, complete in this genome)]
(1) beta-D-Glucose 6-phosphate => D-Glucono-1,5-lactone 6-phosphate. beta-D-Glucose 6-phosphate + NADP+ <=> D-Glucono-1,5-lactone 6-phosphate + NADPH + H+ (R02736, EC 1.1.1.363, 1.1.1.49). Catalysed by glucose-6-phosphate 1-dehydrogenase: G6PD (105867815); hexose-6-phosphate dehydrogenase: H6PD (105886073). Alternatively: beta-D-Glucose 6-phosphate + NAD+ <=> D-Glucono-1,5-lactone 6-phosphate + NADH + H+ (R10907, EC 1.1.1.363). Catalysed by glucose-6-phosphate 1-dehydrogenase: G6PD.
(2) D-Glucono-1,5-lactone 6-phosphate => 6-Phospho-D-gluconate. D-Glucono-1,5-lactone 6-phosphate + H2O <=> 6-Phospho-D-gluconate (R02035, EC 3.1.1.31). Catalysed by 6-phosphogluconolactonase: PGLS (105855032); hexose-6-phosphate dehydrogenase: H6PD.
(3) 6-Phospho-D-gluconate => D-Ribulose 5-phosphate. 6-Phospho-D-gluconate + NADP+ <=> D-Ribulose 5-phosphate + CO2 + NADPH + H+ (R01528, EC 1.1.1.44). Catalysed by 6-phosphogluconate dehydrogenase: PGD (105886057). Alternatively: 6-Phospho-D-gluconate + NAD+ <=> D-Ribulose 5-phosphate + CO2 + NADH + H+ (R10221, EC 1.1.1.343). Catalysed by 6-phosphogluconate dehydrogenase: PGD.
(4) D-Ribulose 5-phosphate <=> D-Xylulose 5-phosphate (R01529, EC 5.1.3.1). Catalysed by ribulose-phosphate 3-epimerase: RPE (105863905), 105884298.
(5) From the product of step 3: D-Ribulose 5-phosphate <=> D-Ribose 5-phosphate. D-Ribose 5-phosphate <=> D-Ribulose 5-phosphate (R01056, EC 5.3.1.6). Catalysed by ribose 5-phosphate isomerase A: RPIA (105876639).
(6) D-Ribose 5-phosphate + D-Xylulose 5-phosphate <=> Sedoheptulose 7-phosphate + D-Glyceraldehyde 3-phosphate. Sedoheptulose 7-phosphate + D-Glyceraldehyde 3-phosphate <=> D-Ribose 5-phosphate + D-Xylulose 5-phosphate (R01641, EC 2.2.1.1). Catalysed by transketolase: TKTL2 (105854954), TKTL1 (105867332), TKT (105875069).
(7) Sedoheptulose 7-phosphate + D-Glyceraldehyde 3-phosphate <=> D-Erythrose 4-phosphate + D-Fructose 6-phosphate (R08575, EC 2.2.1.2). Catalysed by transaldolase: TALDO1 (105874044).
(8) D-Erythrose 4-phosphate + D-Xylulose 5-phosphate <=> D-Fructose 6-phosphate + D-Glyceraldehyde 3-phosphate. D-Fructose 6-phosphate + D-Glyceraldehyde 3-phosphate <=> D-Erythrose 4-phosphate + D-Xylulose 5-phosphate (R01067, EC 2.2.1.1). Catalysed by transketolase: TKTL2, TKTL1, TKT.
(9) D-Fructose 6-phosphate <=> alpha-D-Glucose 6-phosphate. alpha-D-Glucose 6-phosphate <=> D-Fructose 6-phosphate (R13199, EC 5.3.1.9). Catalysed by glucose-6-phosphate isomerase: GPI (105876966).
(10) alpha-D-Glucose 6-phosphate <=> beta-D-Glucose 6-phosphate (R02739, EC 5.3.1.9). Catalysed by glucose-6-phosphate isomerase: GPI.

[Glycolysis (Embden-Meyerhof pathway), glucose => pyruvate (module M00001, complete in this genome)]
(1) alpha-D-Glucose => alpha-D-Glucose 6-phosphate. ATP + alpha-D-Glucose <=> ADP + alpha-D-Glucose 6-phosphate (R01786, EC 2.7.1.1, 2.7.1.2). Catalysed by hexokinase: HK1 (105870209), HKDC1 (105870210), HK3 (105883841), HK2 (105884567); glucokinase: GCK (105858409). Alternatively: alpha-D-Glucose + ADP <=> alpha-D-Glucose 6-phosphate + AMP (R09085, EC 2.7.1.147). Catalysed by ADP-dependent glucokinase: ADPGK (105873383).
(2) alpha-D-Glucose 6-phosphate <=> D-Fructose 6-phosphate. Reaction R13199 (GPI), as in step 9 of module M00004.
(3) D-Fructose 6-phosphate => D-Fructose 1,6-bisphosphate. ATP + D-Fructose 6-phosphate <=> ADP + D-Fructose 1,6-bisphosphate (R00756, EC 2.7.1.11). Catalysed by 6-phosphofructokinase 1: 105860408, PFKP (105860410), PFKM (105867117), PFKL (105879095).
(4) D-Fructose 1,6-bisphosphate <=> Glycerone phosphate + D-Glyceraldehyde 3-phosphate (R01068, EC 4.1.2.13). Catalysed by fructose-bisphosphate aldolase, class I: ALDOC (105857954), ALDOA (105871119), ALDOB (105873756).
(5) Glycerone phosphate <=> D-Glyceraldehyde 3-phosphate. D-Glyceraldehyde 3-phosphate <=> Glycerone phosphate (R01015, EC 5.3.1.1). Catalysed by triosephosphate isomerase (TIM): TPI1 (105869004).
(6) D-Glyceraldehyde 3-phosphate <=> 3-Phospho-D-glyceroyl phosphate. D-Glyceraldehyde 3-phosphate + Orthophosphate + NAD+ <=> 3-Phospho-D-glyceroyl phosphate + NADH + H+ (R01061, EC 1.2.1.12). Catalysed by glyceraldehyde 3-phosphate dehydrogenase (phosphorylating): GAPDH (105869010).
(7) 3-Phospho-D-glyceroyl phosphate <=> 3-Phospho-D-glycerate. ATP + 3-Phospho-D-glycerate <=> ADP + 3-Phospho-D-glyceroyl phosphate (R01512, EC 2.7.2.3). Catalysed by phosphoglycerate kinase: PGK1 (105866150), PGK2 (105869206).
(8) 3-Phospho-D-glycerate <=> 2-Phospho-D-glycerate. 2-Phospho-D-glycerate <=> 3-Phospho-D-glycerate (R01518, EC 5.4.2.11). Catalysed by 2,3-bisphosphoglycerate-dependent phosphoglycerate mutase: PGAM2 (105858405), PGAM1 (105873112).
(9) 2-Phospho-D-glycerate <=> Phosphoenolpyruvate. 2-Phospho-D-glycerate <=> Phosphoenolpyruvate + H2O (R00658, EC 4.2.1.11). Catalysed by enolase 1/2/3: ENO2 (105868998), ENO3 (105879272), ENO1 (105886077); enolase 4: ENO4 (105876854).
(10) Phosphoenolpyruvate => Pyruvate. ATP + Pyruvate <=> ADP + Phosphoenolpyruvate (R00200, EC 2.7.1.40). Catalysed by pyruvate kinase: PKM (105873389); pyruvate kinase isozymes R/L: PKLR (105873168).

[Citrate cycle (TCA cycle, Krebs cycle) (module M00009, complete in this genome)]
(1) Acetyl-CoA + Oxaloacetate <=> Citrate. Citrate + CoA <=> Acetyl-CoA + H2O + Oxaloacetate (R00351, EC 2.3.3.1). Catalysed by citrate synthase: CS (105865295).
(2) Citrate => Isocitrate. Citrate <=> cis-Aconitate + H2O (R01325, EC 4.2.1.3). Catalysed by aconitate hydratase: ACO2 (105858489), ACO1 (105871182). Then: Isocitrate <=> cis-Aconitate + H2O (R01900, EC 4.2.1.3). Catalysed by aconitate hydratase: ACO2, ACO1. Alternatively: Citrate <=> Isocitrate (R01324, EC 4.2.1.3). Catalysed by aconitate hydratase: ACO2, ACO1.
(3) Isocitrate => 2-Oxoglutarate. Isocitrate + NADP+ <=> Oxalosuccinate + NADPH + H+ (R01899, EC 1.1.1.42). Catalysed by isocitrate dehydrogenase: IDH1 (105864312), IDH2 (105870612). Then: Oxalosuccinate <=> 2-Oxoglutarate + CO2 (R00268, EC 1.1.1.42). Catalysed by isocitrate dehydrogenase: IDH1, IDH2. Alternatively: Isocitrate + NADP+ <=> 2-Oxoglutarate + CO2 + NADPH + H+ (R00267, EC 1.1.1.42). Catalysed by isocitrate dehydrogenase: IDH1, IDH2. Alternatively: Isocitrate + NAD+ <=> 2-Oxoglutarate + CO2 + NADH + H+ (R00709, EC 1.1.1.41). Catalysed by isocitrate dehydrogenase (NAD+): IDH3A (105857213), IDH3B (105865995), IDH3G (105867306), 105874184.
(4) 2-Oxoglutarate + Enzyme N6-(lipoyl)lysine => [Dihydrolipoyllysine-residue succinyltransferase] S-succinyldihydrolipoyllysine. 2-Oxoglutarate + Thiamin diphosphate <=> 3-Carboxy-1-hydroxypropyl-ThPP + CO2 (R00621, EC 1.2.4.2). Catalysed by 2-oxoglutarate dehydrogenase E1 component: OGDHL (105860127), OGDH (105870651). Then: 3-Carboxy-1-hydroxypropyl-ThPP + Enzyme N6-(lipoyl)lysine <=> [Dihydrolipoyllysine-residue succinyltransferase] S-succinyldihydrolipoyllysine + Thiamin diphosphate (R03316, EC 1.2.4.2). Catalysed by 2-oxoglutarate dehydrogenase E1 component: OGDHL, OGDH. Alternatively: 2-Oxoglutarate + Enzyme N6-(lipoyl)lysine <=> [Dihydrolipoyllysine-residue succinyltransferase] S-succinyldihydrolipoyllysine + CO2 (R01700, EC 1.2.4.2). Catalysed by 2-oxoglutarate dehydrogenase E1 component: OGDHL, OGDH.
(5) [Dihydrolipoyllysine-residue succinyltransferase] S-succinyldihydrolipoyllysine => Succinyl-CoA + Enzyme N6-(dihydrolipoyl)lysine. Succinyl-CoA + Enzyme N6-(dihydrolipoyl)lysine <=> CoA + [Dihydrolipoyllysine-residue succinyltransferase] S-succinyldihydrolipoyllysine (R02570, EC 2.3.1.61). Catalysed by 2-oxoglutarate dehydrogenase E2 component (dihydrolipoamide succinyltransferase): DLST (105858759).
(6) Enzyme N6-(dihydrolipoyl)lysine => Enzyme N6-(lipoyl)lysine. Enzyme N6-(dihydrolipoyl)lysine + NAD+ <=> Enzyme N6-(lipoyl)lysine + NADH + H+ (R07618, EC 1.8.1.4). Catalysed by dihydrolipoyl dehydrogenase: DLD (105860915).
(7) Succinyl-CoA <=> Succinate. GTP + Succinate + CoA <=> GDP + Orthophosphate + Succinyl-CoA (R00432, EC 6.2.1.4). Catalysed by succinyl-CoA synthetase alpha subunit: SUCLG1 (105876575); succinyl-CoA synthetase beta subunit: SUCLG2 (105862324), 105866564, SUCLA2 (105868516). Alternatively: ITP + Succinate + CoA <=> IDP + Orthophosphate + Succinyl-CoA (R00727, EC 6.2.1.4). Catalysed by succinyl-CoA synthetase alpha subunit: SUCLG1; succinyl-CoA synthetase beta subunit: SUCLG2, 105866564, SUCLA2.
(8) Succinate <=> Fumarate. Quinone + Succinate <=> Hydroquinone + Fumarate (R02164, EC 1.3.5.1). Catalysed by succinate dehydrogenase (ubiquinone) flavoprotein subunit: SDHA (105876466); succinate dehydrogenase (ubiquinone) iron-sulfur subunit: SDHB (105870472); succinate dehydrogenase (ubiquinone) cytochrome b560 subunit: SDHC (105873557), 105882171; succinate dehydrogenase (ubiquinone) membrane anchor subunit: SDHD (105862943), 105863187.
(9) Fumarate <=> (S)-Malate. (S)-Malate <=> Fumarate + H2O (R01082, EC 4.2.1.2). Catalysed by fumarate hydratase, class II: FH (105863788), 105878054.
(10) (S)-Malate <=> Oxaloacetate. (S)-Malate + NAD+ <=> Oxaloacetate + NADH + H+ (R00342, EC 1.1.1.37). Catalysed by malate dehydrogenase: MDH1 (105871518); malate dehydrogenase: MDH2 (105868340).

[Glycine cleavage system (module M00621, complete in this genome)]
(1) Glycine + Lipoylprotein <=> [Protein]-S8-aminomethyldihydrolipoyllysine + CO2 (R03425, EC 1.4.4.2). Catalysed by glycine cleavage system P protein (glycine dehydrogenase): GLDC (105856546).
(2) [Protein]-S8-aminomethyldihydrolipoyllysine + Tetrahydrofolate <=> Dihydrolipoylprotein + 5,10-Methylenetetrahydrofolate + Ammonia (R04125, EC 2.1.2.10). Catalysed by glycine cleavage system T protein (aminomethyltransferase): AMT (105874959).
(3) Dihydrolipoylprotein => Lipoylprotein. Dihydrolipoylprotein + NAD+ <=> Lipoylprotein + NADH + H+ (R03815, EC 1.8.1.4). Catalysed by dihydrolipoyl dehydrogenase: DLD.
(4) From the substrate of step 2: Glycine + Tetrahydrofolate => Ammonia + 5,10-Methylenetetrahydrofolate. Glycine + Tetrahydrofolate + NAD+ <=> 5,10-Methylenetetrahydrofolate + Ammonia + CO2 + NADH + H+ (R01221, EC 1.4.1.27). Catalysed by glycine cleavage system P protein (glycine dehydrogenase): GLDC; dihydrolipoyl dehydrogenase: DLD; glycine cleavage system T protein (aminomethyltransferase): AMT; glycine cleavage system H protein: 105860518, GCSH (105861205), 105862403.

[Serine biosynthesis, glycerate-3P => serine (module M00020, complete in this genome)]
(1) 3-Phospho-D-glycerate => 3-Phosphonooxypyruvate. 3-Phospho-D-glycerate + NAD+ <=> 3-Phosphonooxypyruvate + NADH + H+ (R01513, EC 1.1.1.95). Catalysed by D-3-phosphoglycerate dehydrogenase / 2-oxoglutarate reductase: PHGDH (105869789).
(2) 3-Phosphonooxypyruvate => O-Phospho-L-serine. O-Phospho-L-serine + 2-Oxoglutarate <=> 3-Phosphonooxypyruvate + L-Glutamate (R04173, EC 2.6.1.52). Catalysed by phosphoserine aminotransferase: PSAT1 (105868713).
(3) O-Phospho-L-serine => L-Serine. O-Phospho-L-serine + H2O <=> L-Serine + Orthophosphate (R00582, EC 3.1.3.3). Catalysed by phosphoserine phosphatase: PSPH (105871020).

[Propanoyl-CoA metabolism, propanoyl-CoA => succinyl-CoA (module M00741, complete in this genome)]
(1) Propanoyl-CoA => (S)-Methylmalonyl-CoA. ATP + Propanoyl-CoA + HCO3- <=> ADP + Orthophosphate + (S)-Methylmalonyl-CoA (R01859, EC 6.4.1.3). Catalysed by propionyl-CoA carboxylase alpha subunit: PCCA (105864187); propionyl-CoA carboxylase beta subunit: PCCB (105884059).
(2) (S)-Methylmalonyl-CoA => (R)-Methylmalonyl-CoA. (R)-Methylmalonyl-CoA <=> (S)-Methylmalonyl-CoA (R02765, EC 5.1.99.1). Catalysed by methylmalonyl-CoA/ethylmalonyl-CoA epimerase: MCEE (105871303).
(3) (R)-Methylmalonyl-CoA <=> Succinyl-CoA (R00833, EC 5.4.99.2). Catalysed by methylmalonyl-CoA mutase: MMUT (105869194).

[Reductive pentose phosphate cycle (Calvin cycle) (module M00165, partly present)]
(1) CO2 + D-Ribulose 1,5-bisphosphate => 3-Phospho-D-glycerate. Reaction R00024. No gene is listed for this step.
(2) 3-Phospho-D-glycerate <=> 3-Phospho-D-glyceroyl phosphate. Reaction R01512 (PGK1, PGK2), as in step 7 of module M00001.
(3) 3-Phospho-D-glyceroyl phosphate <=> D-Glyceraldehyde 3-phosphate. Reaction R01061 (GAPDH), as in step 6 of module M00001.
(4) D-Glyceraldehyde 3-phosphate <=> Glycerone phosphate. Reaction R01015 (TPI1), as in step 5 of module M00001.
(5) D-Glyceraldehyde 3-phosphate + Glycerone phosphate <=> D-Fructose 1,6-bisphosphate. Reaction R01068 (ALDOC, ALDOA, ALDOB), as in step 4 of module M00001.
(6) D-Fructose 1,6-bisphosphate => D-Fructose 6-phosphate. D-Fructose 1,6-bisphosphate + H2O <=> D-Fructose 6-phosphate + Orthophosphate (R00762, EC 3.1.3.11). Catalysed by fructose-1,6-bisphosphatase I: FBP2 (105855616), 105855618, FBP1 (105862136).
(7) D-Fructose 6-phosphate + D-Glyceraldehyde 3-phosphate <=> D-Erythrose 4-phosphate + D-Xylulose 5-phosphate. Reaction R01067 (TKTL2, TKTL1, TKT), as in step 8 of module M00004.
(8) D-Erythrose 4-phosphate + Glycerone phosphate => Sedoheptulose 1,7-bisphosphate. Sedoheptulose 1,7-bisphosphate <=> Glycerone phosphate + D-Erythrose 4-phosphate (R01829, EC 4.1.2.13). Catalysed by fructose-bisphosphate aldolase, class I: ALDOC, ALDOA, ALDOB.
(9) From the product of step 7: D-Erythrose 4-phosphate + D-Fructose 6-phosphate <=> Sedoheptulose 7-phosphate + D-Glyceraldehyde 3-phosphate. Reaction R08575 (TALDO1), as in step 7 of module M00004.
(10) From the product of step 8: Sedoheptulose 1,7-bisphosphate => Sedoheptulose 7-phosphate. Reaction R01845. No gene is listed for this step.
(11) Sedoheptulose 7-phosphate + D-Glyceraldehyde 3-phosphate <=> D-Ribose 5-phosphate + D-Xylulose 5-phosphate. Reaction R01641 (TKTL2, TKTL1, TKT), as in step 6 of module M00004.
(12) D-Ribose 5-phosphate <=> D-Ribulose 5-phosphate. Reaction R01056 (RPIA), as in step 5 of module M00004.
(13) From the product of step 11: D-Xylulose 5-phosphate <=> D-Ribulose 5-phosphate. Reaction R01529 (RPE, 105884298), as in step 4 of module M00004.
(14) D-Ribulose 5-phosphate => D-Ribulose 1,5-bisphosphate. Reaction R01523. No gene is listed for this step.

[Photorespiration (module M00532, partly present)]
(1) D-Ribulose 1,5-bisphosphate => 2-Phosphoglycolate + 3-Phospho-D-glycerate. Reaction R03140. No gene is listed for this step.
(2) 2-Phosphoglycolate => Glycolate. 2-Phosphoglycolate + H2O <=> Glycolate + Orthophosphate (R01334, EC 3.1.3.18). Catalysed by phosphoglycolate phosphatase: PGP (105859641).
(3) Glycolate + Oxygen <=> Glyoxylate + Hydrogen peroxide (R00475, EC 1.1.3.15). Catalysed by (S)-2-hydroxy-acid oxidase: HAO1 (105866058), HAO2 (105869785).
(4) Hydrogen peroxide => Oxygen. 2 Hydrogen peroxide <=> Oxygen + 2 H2O (R00009, EC 1.11.1.6). Catalysed by catalase: CAT (105866203).
(5) From the product of step 3: Glyoxylate + L-Glutamate => 2-Oxoglutarate + Glycine. Glycine + 2-Oxoglutarate <=> Glyoxylate + L-Glutamate (R00372, EC 2.6.1.44). Catalysed by alanine-glyoxylate transaminase / (R)-3-amino-2-methylpropionate-pyruvate transaminase: AGXT2 (105867781); alanine-glyoxylate transaminase / serine-glyoxylate transaminase / serine-pyruvate transaminase: AGXT (105866433).
* Alternative to step 5: Glyoxylate => Glycine. L-Alanine + Glyoxylate <=> Pyruvate + Glycine (R00369, EC 2.6.1.44). Catalysed by alanine-glyoxylate transaminase / (R)-3-amino-2-methylpropionate-pyruvate transaminase: AGXT2; alanine-glyoxylate transaminase / serine-glyoxylate transaminase / serine-pyruvate transaminase: AGXT.
(6) Glycine => L-Serine. 5,10-Methylenetetrahydrofolate + Glycine + H2O <=> Tetrahydrofolate + L-Serine (R00945, EC 2.1.2.1). Catalysed by glycine hydroxymethyltransferase: SHMT1 (105861976), SHMT2 (105877969).
(7) L-Serine + Glyoxylate <=> Hydroxypyruvate + Glycine (R00588, EC 2.6.1.45). Catalysed by alanine-glyoxylate transaminase / serine-glyoxylate transaminase / serine-pyruvate transaminase: AGXT.
(8) Hydroxypyruvate => D-Glycerate. Reaction R01388 or R01392. No gene is listed for this step.
(9) D-Glycerate => 3-Phospho-D-glycerate. Reaction R01514. No gene is listed for this step.
(10) From the product of step 7: Glycine => Ammonia. Reaction R01221 (GLDC, DLD, AMT, 105860518, GCSH, 105862403), as in step 4 of module M00621.

[Malonate semialdehyde pathway, propanoyl-CoA => acetyl-CoA (module M00013, partly present)]
(1) Propanoyl-CoA => Propenoyl-CoA. Electron-transferring flavoprotein + Propanoyl-CoA <=> Reduced electron-transferring flavoprotein + Propenoyl-CoA (R04432, EC 1.3.8.1). Catalysed by butyryl-CoA dehydrogenase: ACADS (105866975). Alternatively: Propanoyl-CoA + Oxygen <=> Propenoyl-CoA + Hydrogen peroxide (R12356, EC 1.3.3.6). Catalysed by acyl-CoA oxidase: 105858882, ACOX3 (105860240).
(2) Propenoyl-CoA => 3-Hydroxypropionyl-CoA. 3-Hydroxypropionyl-CoA <=> Propenoyl-CoA + H2O (R03045, EC 4.2.1.17). Catalysed by enoyl-CoA hydratase: ECHS1 (105861490).
(3) 3-Hydroxypropionyl-CoA => 3-Hydroxypropanoate. 3-Hydroxypropanoate + CoA <=> 3-Hydroxypropionyl-CoA + H2O (R03158, EC 3.1.2.4). Catalysed by 3-hydroxyisobutyryl-CoA hydrolase: HIBCH (105877895).
(4) 3-Hydroxypropanoate => 3-Oxopropanoate. Reaction R01608. No gene is listed for this step.
(5) 3-Oxopropanoate => Acetyl-CoA. 3-Oxopropanoate + CoA + NAD+ <=> Acetyl-CoA + CO2 + NADH + H+ (R00705, EC 1.2.1.18, 1.2.1.27). Catalysed by malonate-semialdehyde dehydrogenase (acetylating) / methylmalonate-semialdehyde dehydrogenase: ALDH6A1 (105858572). Alternatively: 3-Oxopropanoate + CoA + NADP+ <=> Acetyl-CoA + CO2 + NADPH + H+ (R00706, EC 1.2.1.18). Catalysed by malonate-semialdehyde dehydrogenase (acetylating) / methylmalonate-semialdehyde dehydrogenase: ALDH6A1.

[C4-dicarboxylic acid cycle, NAD - malic enzyme type (module M00171, partly present)]
(1) Phosphoenolpyruvate => Oxaloacetate. Reaction R00345. No gene is listed for this step.
(2) Oxaloacetate <=> L-Aspartate. L-Aspartate + 2-Oxoglutarate <=> Oxaloacetate + L-Glutamate (R00355, EC 2.6.1.1). Catalysed by aspartate aminotransferase, cytoplasmic: GOT1L1 (105870385), GOT1 (105873330); aspartate aminotransferase, mitochondrial: GOT2 (105859792), 105883666.
(3) L-Aspartate <=> Oxaloacetate. Reaction R00355 (GOT1L1, GOT1, GOT2, 105883666), as in step 2 of module M00171.
(4) Oxaloacetate <=> (S)-Malate. Reaction R00342 (MDH1, MDH2), as in step 10 of module M00009.
(5) (S)-Malate <=> Pyruvate. (S)-Malate + NAD+ <=> Pyruvate + CO2 + NADH + H+ (R00214, EC 1.1.1.38). Catalysed by malate dehydrogenase (oxaloacetate-decarboxylating): ME2 (105874235).
(6) Pyruvate <=> L-Alanine. L-Alanine + 2-Oxoglutarate <=> Pyruvate + L-Glutamate (R00258, EC 2.6.1.2). Catalysed by alanine transaminase: GPT (105868835), GPT2 (105876215).
(7) L-Alanine <=> Pyruvate. Reaction R00258 (GPT, GPT2), as in step 6 of module M00171.
(8) Pyruvate => Phosphoenolpyruvate. Reaction R00206. No gene is listed for this step.

[Further reactions]
* Crotonoyl-CoA <=> (S)-3-Hydroxybutanoyl-CoA. (S)-3-Hydroxybutanoyl-CoA <=> Crotonoyl-CoA + H2O (R03026, EC 4.2.1.17). Catalysed by enoyl-CoA hydratase: ECHS1.
* Acetoacetyl-CoA <=> Acetyl-CoA. 2 Acetyl-CoA <=> CoA + Acetoacetyl-CoA (R00238, EC 2.3.1.9). Catalysed by acetyl-CoA C-acetyltransferase: ACAT2 (105868610), ACAT1 (105876115).
* (2S)-Ethylmalonyl-CoA <=> (2R)-Ethylmalonyl-CoA (R09979, EC 5.1.99.1). Catalysed by methylmalonyl-CoA/ethylmalonyl-CoA epimerase: MCEE.
* Pyruvate => Oxaloacetate. ATP + Pyruvate + HCO3- <=> ADP + Orthophosphate + Oxaloacetate (R00344, EC 6.4.1.1). Catalysed by pyruvate carboxylase: PC (105867491).
* D-Glycerate => 2-Phospho-D-glycerate. D-Glycerate + ATP <=> 2-Phospho-D-glycerate + ADP (R08572, EC 2.7.1.165). Catalysed by glycerate 2-kinase: GLYCTK (105875042).
* Acetate => Acetyl-CoA. ATP + Acetate + CoA <=> AMP + Diphosphate + Acetyl-CoA (R00235, EC 6.2.1.1). Catalysed by acetyl-CoA synthetase: ACSS1 (105860639), ACSS2 (105865855).
* Glycerone => Glycerone phosphate. ATP + Glycerone <=> ADP + Glycerone phosphate (R01011, EC 2.7.1.29). Catalysed by triose/dihydroxyacetone kinase / FAD-AMP lyase (cyclizing): TKFC (105878639).
* (S)-Malate <=> Pyruvate + CO2. (S)-Malate + NADP+ <=> Pyruvate + CO2 + NADPH + H+ (R00216, EC 1.1.1.40). Catalysed by malate dehydrogenase (oxaloacetate-decarboxylating)(NADP+): ME3 (105856818), ME1 (105873851).
* D-Ribose 5-phosphate <=> 5-Phospho-alpha-D-ribose 1-diphosphate. ATP + D-Ribose 5-phosphate <=> AMP + 5-Phospho-alpha-D-ribose 1-diphosphate (R01049, EC 2.7.6.1). Catalysed by ribose-phosphate pyrophosphokinase: PRPS1 (105863545), PRPS1L1 (105880179), PRPS2 (105882441).
* 2-Oxoglutarate <=> L-Glutamate. L-Glutamate + NADP+ + H2O <=> 2-Oxoglutarate + Ammonia + NADPH + H+ (R00248, EC 1.4.1.3). Catalysed by glutamate dehydrogenase (NAD(P)+): GLUD1 (105884279).
* Pyruvate => Acetyl-CoA. Pyruvate + CoA + NAD+ <=> Acetyl-CoA + CO2 + NADH + H+ (R00209, EC 1.2.1.104). Catalysed by pyruvate dehydrogenase E1 component subunit alpha: PDHA2 (105870784), PDHA1 (105882374); pyruvate dehydrogenase E1 component subunit beta: PDHB (105884921); dihydrolipoyl dehydrogenase: DLD; pyruvate dehydrogenase E2 component (dihydrolipoyllysine-residue acetyltransferase): DLAT (105862936).
* Butanoyl-CoA => Crotonoyl-CoA. Butanoyl-CoA + FAD <=> FADH2 + Crotonoyl-CoA (R01175, EC 1.3.3.6, 1.3.8.1). Catalysed by acyl-CoA oxidase: 105858882, ACOX3; butyryl-CoA dehydrogenase: ACADS.
* 2-Oxoglutarate => Succinyl-CoA. 2-Oxoglutarate + CoA + NAD+ <=> Succinyl-CoA + CO2 + NADH + H+ (R08549, EC 1.2.1.105). Catalysed by 2-oxoglutarate dehydrogenase E1 component: OGDHL, OGDH; dihydrolipoyl dehydrogenase: DLD; 2-oxoglutarate dehydrogenase E2 component (dihydrolipoamide succinyltransferase): DLST.
* alpha-D-Glucose 6-phosphate <=> beta-D-Fructose 6-phosphate (R02740, EC 5.3.1.9). Catalysed by glucose-6-phosphate isomerase: GPI.
* L-Serine => Ammonia + Pyruvate. L-Serine <=> Pyruvate + Ammonia (R00220, EC 4.3.1.17, 4.3.1.19). Catalysed by L-serine/L-threonine ammonia-lyase: SDSL (105864381), SDS (105864384).
* Ammonia => Carbamoyl phosphate. 2 ATP + Ammonia + CO2 + H2O <=> 2 ADP + Orthophosphate + Carbamoyl phosphate (R00149, EC 6.3.4.16). Catalysed by carbamoyl-phosphate synthase (ammonia): CPS1 (105863911).
* D-Gluconic acid => 6-Phospho-D-gluconate. ATP + D-Gluconic acid <=> ADP + 6-Phospho-D-gluconate (R01737, EC 2.7.1.12). Catalysed by gluconokinase: IDNK (105879517).
* Formaldehyde => Formate. S-Formylglutathione + H2O <=> Formate + Glutathione (R00527, EC 3.1.2.12). Catalysed by S-formylglutathione hydrolase: ESD (105881154).
* Formaldehyde => Formate. S-(Hydroxymethyl)glutathione + NAD+ <=> S-Formylglutathione + NADH + H+ (R06983, EC 1.1.1.284). Catalysed by S-(hydroxymethyl)glutathione dehydrogenase / alcohol dehydrogenase: ADH5 (105856574).
* D-Glucono-1,5-lactone => D-Gluconic acid. D-Glucono-1,5-lactone + H2O <=> D-Gluconic acid (R01519, EC 3.1.1.17). Catalysed by gluconolactonase: RGN (105863005).

[Modules complete in this genome]
* Serine biosynthesis, glycerate-3P => serine (M00020)
* Citrate cycle, first carbon oxidation, oxaloacetate => 2-oxoglutarate (M00010)
* Citrate cycle, second carbon oxidation, 2-oxoglutarate => oxaloacetate (M00011)
* Glycolysis, core module involving three-carbon compounds (M00002)
* Pentose phosphate pathway (Pentose phosphate cycle) (M00004)
* PRPP biosynthesis, ribose-5P => PRPP (M00005)
* Pentose phosphate pathway, oxidative phase, glucose-6P => ribulose-5P (M00006)
* Glycolysis (Embden-Meyerhof pathway), glucose => pyruvate (M00001)
* Pentose phosphate pathway, non-oxidative phase, fructose-6P => ribose-5P (M00007)
* Citrate cycle (TCA cycle, Krebs cycle) (M00009)
* Propanoyl-CoA metabolism, propanoyl-CoA => succinyl-CoA (M00741)
* Glycine cleavage system (M00621)
* Pyruvate oxidation, pyruvate => acetyl-CoA (M00307)
